One subsystem of reduced_model_WT_P2_Bio141_with_exchange_reactions (LewisLabUCSD/iCHO3K), a genome-scale metabolic model of an organism or community that the file does not name: 28 reactions and 29 genes.

- H+ + s-adenosyl-l-methionine -> s-adenosylmethioninamine + co2 in the cytosol. adenosylmethionine decarboxylase (EC 4.1.1.50), encoded by Amd1 or LOC100769515.
- l-argininium(1+) + H+ + NADH + o2 <-> h2o + NAD+ + n-(omega)-hydroxyarginine in the cytosol. GAUGE-R10107, no gene assigned.
- H+ + ornithine -> co2 + putrescine in the extracellular space. L-Ornithine Carboxy-Lyase (Putrescine-Forming), encoded by Odc1.
- phosphate + 5-methylthioadenosine -> 5-methylthio-5-deoxy-d-ribose 1-phosphate + adenine in the cytosol. 5'-methylthioadenosine phosphorylase (EC 2.4.2.28), encoded by Mtap.
- 5-methylthio-5-deoxy-d-ribose 1-phosphate <-> 5-methylthio-5-deoxy-d-ribulose 1-phosphate in the cytosol. 5-methylthioribose-1-phosphate isomerase (EC 5.3.1.23), encoded by Mri1.
- 5-methylthio-5-deoxy-d-ribulose 1-phosphate -> h2o + 2,3-diketo-5-methylthio-1-phosphopentane in the cytosol. 5-Methylthio-5-deoxy-D-ribulose 1-phosphate dehydratase (EC 4.2.1.109), encoded by Apip.
- h2o + 2,3-diketo-5-methylthio-1-phosphopentane -> H+ + 1,2-dihydroxy-5-(methylthio)pent-1-en-3-one + phosphate in the cytosol. Enolase-phosphatase E1 (EC 3.1.3.77), encoded by Enoph1.
- o2 + 1,2-dihydroxy-5-(methylthio)pent-1-en-3-one -> H+ + 2-keto-4-methylthiobutyrate + formate in the cytosol. 1;2-dihydroxy-3-keto-5-methylthiopentene dioxygenase (EC 1.13.11.54), encoded by Adi1 or LOC100754671.
- 2 H+ + l-glutamine + 2-keto-4-methylthiobutyrate -> l-glutamate(1-) + l-methionine in the cytosol. 2-keto-4-methylthiobutyrate transamination, no gene assigned.
- h2o + o2 + putrescine -> ammonium + hydrogen peroxide + 4-aminobutanal in the cytosol. Putrescine:oxygen oxidoreductase (deaminating) (EC 1.4.3.10, 1.4.3.22, 1.4.3.6), encoded by LOC100771382 or Aoc3 or Aoc2 or LOC100763954.
- 2 l-argininium(1+) + 4 o2 + 3 NADPH -> 2 l-citrulline + 4 h2o + 3 NADP+ + 2 nitric oxide in the cytosol. L-Arginine, NADPH:Oxygen Oxidoreductase (Nitric-Oxide-Forming), encoded by Nos2 or Nos1 or Nos3.
- h2o + o2 + spermine c10h30n4 -> hydrogen peroxide + spermidine + beta-aminopropion aldehyde in the cytosol. Spermine oxidase, encoded by Smox.
- acetyl-coa + spermidine -> H+ + CoA + n1-acetylspermidine in the cytosol. Spermidine acetyltransferase, encoded by Sat2 or Sat1.
- l-glutamate 5-semialdehyde -> h2o + H+ + 1-pyrroline-5-carboxylate in the mitochondrion. L-glutamate 5-semialdehyde dehydratase, reversible, mitochondrial, no gene assigned.
- 2 H+ + NADPH + 1-pyrroline-5-carboxylate -> l-proline + NADP+ in the mitochondrion. pyrroline-5-carboxylate reductase (m) (EC 1.5.1.2), encoded by Pycr1 or Pycr2.
- 2-oxoglutarate + o2 + l-proline -> co2 + trans 4 hydroxy l proline c5h9no3 + succinate in the mitochondrion. L-Proline, 2-Oxoglutarate:Oxygen Oxidoreductase (4-Hydroxylating), encoded by P4ha2 or P4ha1 or P4ha3.
- NAD+ + trans 4 hydroxy l proline c5h9no3 <-> 2 H+ + NADH + l 1 pyrroline 3 hydroxy 5 carboxylate c5h6no3 in the mitochondrion. trans-4-Hydroxy-L-proline:NAD+ 5-oxidoreductase Arginine and proline metabolism EC:1.5.1.2 (EC 1.5.1.12), encoded by Pycr1 or Pycr2.
- trans 4 hydroxy l proline c5h9no3 + NADP+ <-> 2 H+ + l 1 pyrroline 3 hydroxy 5 carboxylate c5h6no3 + NADPH in the mitochondrion. trans-4-Hydroxy-L-proline:NAD+ 5-oxidoreductase Arginine and proline metabolism EC:1.5.1.2 (EC 1.5.1.12), encoded by Pycr1 or Pycr2.
- 2 h2o + l 1 pyrroline 3 hydroxy 5 carboxylate c5h6no3 + NADP+ <-> H+ + l erythro 4 hydroxyglutamate c5h8no5 + NADPH in the mitochondrion. L-1-Pyrroline-3-hydroxy-5-carboxylate:NADP+ oxidoreductase Arginine and proline metabolism EC:1.5.1.12 (EC 1.2.1.88), encoded by Aldh4a1.
- oxaloacetate + l erythro 4 hydroxyglutamate c5h8no5 -> l-aspartate(1-) + 4 hydroxy 2 oxoglutarate c5h4o6 in the mitochondrion. L-erythro-4-Hydroxyglutamate:2-oxoglutarate aminotransferase 2, mitochondrial, encoded by Got2.
- 4 hydroxy 2 oxoglutarate c5h4o6 <-> glyoxylate + pyruvate in the mitochondrion. 2-dehydro-3-deoxy-phosphogluconate aldolase, mitochondrial (EC 4.1.3.16, 4.1.3.42), encoded by Hoga1.
- 2-oxoglutarate + l erythro 4 hydroxyglutamate c5h8no5 -> l-glutamate(1-) + 4 hydroxy 2 oxoglutarate c5h4o6 in the mitochondrion. L-erythro-4-Hydroxyglutamate:2-oxoglutarate aminotransferase, mitochondrial (EC 2.6.1.23), encoded by Got2.
- 2 H+ + NADH + 1-pyrroline-5-carboxylate -> NAD+ + l-proline in the mitochondrion. pyrroline-5-carboxylate reductase (m) (EC 1.5.1.2, 1.5.99.8), encoded by Pycr1 or Pycr2.
- o2 + 2-oxoglutarate + l-proline -> co2 + trans 4 hydroxy l proline c5h9no3 + succinate in the cytosol. L-Proline, 2-Oxoglutarate:Oxygen Oxidoreductase (4-Hydroxylating), encoded by P4ha2 or P4ha1 or P4ha3.
- NAD+ + trans 4 hydroxy l proline c5h9no3 <-> 2 H+ + NADH + l 1 pyrroline 3 hydroxy 5 carboxylate c5h6no3 in the cytosol. trans-4-Hydroxy-L-proline:NAD+ 5-oxidoreductase Arginine and proline metabolism EC:1.5.1.2, encoded by Pycr2 or Pycr1.
- NADP+ + trans 4 hydroxy l proline c5h9no3 <-> 2 H+ + l 1 pyrroline 3 hydroxy 5 carboxylate c5h6no3 + NADPH in the cytosol. trans-4-Hydroxy-L-proline:NADP+ 5-oxidoreductase Arginine and proline metabolism EC:1.5.1.2, encoded by Pycr2 or Pycr1.
- 2 H+ + 1-pyrroline-5-carboxylate + NADPH -> NADP+ + l-proline in the cytosol. pyrroline-5-carboxylate reductase (EC 1.5.1.2), encoded by Pycr2 or Pycr3.
- l-proline + FAD -> H+ + 1-pyrroline-5-carboxylate + FADH2 in the cytosol. Proline dehydrogenase (EC 1.5.-.-, 1.5.99.8), encoded by Prodh2.

Subsystem: ARGININE AND PROLINE METABOLISM